Lipopolysaccharide biosynthesis in Streptococcus cristatus ATCC 51100
Subsystem of 889201.20 (emmamglass/ProbioticsAndWomensHealth), a genome-scale metabolic model of Streptococcus cristatus ATCC 51100. It holds 3 reactions and 3 genes.
The model file names no subsystems; reactions are grouped by the subsystem or pathway that their identifiers have in BiGG, VMH, KEGG or MetaCyc, so a group may be only a fragment of its pathway.
Gene identifiers with a prefix, such as era:ERE_05920, appear to be sequence matches in KEGG and can belong to other species.

1. 3-Deoxy-Manno-Octulosonate-8-Phosphatase, EC 3.1.3.45
   3-Deoxy-D-manno-octulosonate8-phosphate + H2O -> Phosphate + KDO  (cytosol)
   Genes: era:ERE_05920

2. CTP:3-deoxy-D-manno-octulosonate cytidylyltransferase, EC 2.7.7.38
   CTP + KDO -> CMP-KDO + PPi + H+  (cytosol)
   Genes: lyj:FKV23_08795

3. Udp-2,3-Bis(3-Hydroxytetradecanoyl)Glucosamine:2,3-Bis-(3-Hydroxytetradecanoyl)-Alpha-D-Glucosaminyl-1-Phosphate 2,3-Bis(3-Hydroxytetradecanoyl)-Glucosaminyltransferase, EC 2.4.1.182
   UDP-2,3-bis(3-hydroxytetradecanoyl)glucosamine + Lipid X <-> Lipid A disaccharide + UDP  (cytosol)
   Genes: bacc:BRDCF_p905